model_Cauris2020 (icakin/Candidas): Carbon metabolism
Organism: an organism or community that the file does not name
87 reactions and 96 genes.

1. 2-Phospho-D-glycerate <=> Phosphoenolpyruvate + H2O (R00658__cyto), EC 4.2.1.11
   C00631_2-Phospho-D-glycerate ⇌ C00074_Phosphoenolpyruvate + C00001  (cytoplasmic)
   Genes: XP_085453107.1

2. S-Formylglutathione + H2O => Formate + Glutathione (R00527__cyto), EC 3.1.2.12
   C01031_S-Formylglutathione + C00001 → C00058_Formate + C00051_Glutathione  (cytoplasmic)
   Genes: XP_085453380.1

3. Glutathione + Formaldehyde => S-(Hydroxymethyl)glutathione (R06982__cyto), EC 4.4.1.22
   C00051_Glutathione + C00067_Formaldehyde → C14180_S-(Hydroxymethyl)glutathione  (cytoplasmic)

4. S-(Hydroxymethyl)glutathione + NAD+ => S-Formylglutathione + NADH + H+ (R06983__cyto), EC 1.1.1.284
   C14180_S-(Hydroxymethyl)glutathione + C00003_NAD+ → C00004_NADH + C01031_S-Formylglutathione + C00080_H+  (cytoplasmic)
   Genes: XP_085454475.1

5. NAD+ + Succinate <=> NADH + H+ + Fumarate (R00402__cyto), EC 1.3.1.6
   C00042_Succinate + C00003_NAD+ ⇌ C00004_NADH + C00080_H+ + C00122_Fumarate  (cytoplasmic)
   Genes: XP_085451602.1

6. NAD+ + (S)-Malate <=> NADH + Oxaloacetate + H+ (R00342__cyto), EC 1.1.1.37, 1.1.1.299
   C00003_NAD+ + C00149_(S)-Malate ⇌ C00036_Oxaloacetate + C00004_NADH + C00080_H+  (cytoplasmic)
   Genes: XP_085453577.1

7. 3-Phospho-D-glycerate + NAD+ <=> 3-Phosphonooxypyruvate + NADH + H+ (R01513__cyto), EC 1.1.1.95
   C00003_NAD+ + C00197_3-Phospho-D-glycerate ⇌ C03232_3-Phosphonooxypyruvate + C00004_NADH + C00080_H+  (cytoplasmic)
   Genes: XP_085453149.1

8. 5-Methyltetrahydrofolate + NAD+ <=> 5,10-Methylenetetrahydrofolate + NADH + H+ (R07168__cyto), EC 1.5.1.20
   C00003_NAD+ + C00440_5-Methyltetrahydrofolate ⇌ C00143_5,10-Methylenetetrahydrofolate + C00004_NADH + C00080_H+  (cytoplasmic)
   Genes: XP_085453236.1 or XP_085455411.1

9. D-Glycerate + NAD+ <=> Hydroxypyruvate + NADH + H+ (R01388__cyto), EC 1.1.1.29, 1.1.1.26
   C00003_NAD+ + C00258_D-Glycerate ⇌ C00004_NADH + C00168_Hydroxypyruvate + C00080_H+  (cytoplasmic)
   Genes: XP_085454179.1 or XP_085454552.1 or XP_085454953.1 or XP_085454977.1

10. D-Glyceraldehyde 3-phosphate + Orthophosphate + NAD+ <=> 3-Phospho-D-glyceroyl phosphate + NADH + H+ (R01061__cyto), EC 1.2.1.59, 1.2.1.12
   C00118_D-Glyceraldehyde 3-phosphate + C00003_NAD+ + C00009_Orthophosphate ⇌ C00004_NADH + C00080_H+ + C00236_3-Phospho-D-glyceroyl phosphate  (cytoplasmic)
   Genes: XP_085452549.1 or XP_085454991.1

11. L-Glutamate + NADP+ + H2O <=> 2-Oxoglutarate + Ammonia + NADPH + H+ (R00248__cyto), EC 1.4.1.4, 1.4.1.3, 1.4.1.13
   C00025_L-Glutamate + C00006_NADP+ + C00001 ⇌ C00014_Ammonia + C00005_NADPH + C00026_2-Oxoglutarate + C00080_H+  (cytoplasmic)
   Genes: XP_085453432.1 or XP_085453556.1

12. Isocitrate + NADP+ <=> 2-Oxoglutarate + CO2 + NADPH + H+ (R00267__cyto), EC 1.1.1.42
   C00006_NADP+ + C00311_Isocitrate ⇌ C00005_NADPH + C00026_2-Oxoglutarate + C00080_H+ + C00011  (cytoplasmic)
   Genes: XP_085453788.1 or XP_085454865.1

13. Glycine + 2-Oxoglutarate <=> Glyoxylate + L-Glutamate (R00372__cyto), EC 2.6.1.44, 2.6.1.4
   C00037_Glycine + C00026_2-Oxoglutarate ⇌ C00048_Glyoxylate + C00025_L-Glutamate  (cytoplasmic)

14. O-Phospho-L-serine + 2-Oxoglutarate <=> 3-Phosphonooxypyruvate + L-Glutamate (R04173__cyto), EC 2.6.1.52
   C01005_O-Phospho-L-serine + C00026_2-Oxoglutarate ⇌ C03232_3-Phosphonooxypyruvate + C00025_L-Glutamate  (cytoplasmic)
   Genes: XP_085454792.1

15. L-Aspartate + 2-Oxoglutarate <=> Oxaloacetate + L-Glutamate (R00355__cyto), EC 2.6.1.1
   C00049_L-Aspartate + C00026_2-Oxoglutarate ⇌ C00036_Oxaloacetate + C00025_L-Glutamate  (cytoplasmic)

16. ATP + Oxaloacetate => ADP + Phosphoenolpyruvate + CO2 (R00341__cyto), EC 5.1.1.24
   C00036_Oxaloacetate + C00002_ATP → C00008_ADP + C00074_Phosphoenolpyruvate + C00011  (cytoplasmic)
   Genes: XP_085454378.1

17. ATP + 3-Phospho-D-glycerate <=> ADP + 3-Phospho-D-glyceroyl phosphate (R01512__cyto), EC 2.7.2.3
   C00002_ATP + C00197_3-Phospho-D-glycerate ⇌ C00008_ADP + C00236_3-Phospho-D-glyceroyl phosphate  (cytoplasmic)
   Genes: XP_085454186.1

18. ADP + Phosphoenolpyruvate => ATP + Pyruvate (R00200__cyto), EC 2.7.1.40
   C00008_ADP + C00074_Phosphoenolpyruvate → C00002_ATP + C00022_Pyruvate  (cytoplasmic)
   Genes: XP_085455301.1

19. ATP + D-Fructose 6-phosphate => ADP + D-Fructose 1,6-bisphosphate (R00756__cyto), EC 1.14.14.30
   C00002_ATP + C00085_D-Fructose 6-phosphate → C00008_ADP + C00354_D-Fructose 1,6-bisphosphate  (cytoplasmic)
   Genes: XP_085450877.1 or XP_085451508.1

20. Tetrahydrofolate + Formate + ATP <=> ADP + Orthophosphate + 10-Formyltetrahydrofolate (R00943__cyto), EC 6.3.4.3
   C00101_Tetrahydrofolate + C00058_Formate + C00002_ATP ⇌ C00008_ADP + C00009_Orthophosphate + C00234_10-Formyltetrahydrofolate  (cytoplasmic)
   Genes: XP_085451695.1 or XP_085454386.1

21. D-Fructose 1,6-bisphosphate + H2O => D-Fructose 6-phosphate + Orthophosphate (R00762__cyto), EC 3.1.3.11
   C00354_D-Fructose 1,6-bisphosphate + C00001 → C00009_Orthophosphate + C00085_D-Fructose 6-phosphate  (cytoplasmic)
   Genes: XP_085451735.1

22. D-Fructose 6-phosphate + D-Glyceraldehyde 3-phosphate <=> D-Erythrose 4-phosphate + D-Xylulose 5-phosphate (R01067__cyto), EC 2.2.1.1
   C00118_D-Glyceraldehyde 3-phosphate + C00085_D-Fructose 6-phosphate ⇌ C00279_D-Erythrose 4-phosphate + C00231_D-Xylulose 5-phosphate  (cytoplasmic)
   Genes: XP_085455284.1

23. Sedoheptulose 7-phosphate + D-Glyceraldehyde 3-phosphate <=> D-Ribose 5-phosphate + D-Xylulose 5-phosphate (R01641__cyto), EC 2.2.1.1
   C05382_Sedoheptulose 7-phosphate + C00118_D-Glyceraldehyde 3-phosphate ⇌ C00231_D-Xylulose 5-phosphate + C00117_D-Ribose 5-phosphate  (cytoplasmic)
   Genes: XP_085455284.1

24. D-Ribose 5-phosphate <=> D-Ribulose 5-phosphate (R01056__cyto), EC 5.3.1.6
   C00117_D-Ribose 5-phosphate ⇌ C00199_D-Ribulose 5-phosphate  (cytoplasmic)
   Genes: XP_085453024.1

25. D-Ribulose 5-phosphate <=> D-Xylulose 5-phosphate (R01529__cyto), EC 5.1.3.1
   C00199_D-Ribulose 5-phosphate ⇌ C00231_D-Xylulose 5-phosphate  (cytoplasmic)
   Genes: XP_085453704.1

26. beta-D-Fructose 6-phosphate + D-Glyceraldehyde 3-phosphate <=> D-Erythrose 4-phosphate + D-Xylulose 5-phosphate (R01830__cyto), EC 2.2.1.1
   C05345_beta-D-Fructose 6-phosphate + C00118_D-Glyceraldehyde 3-phosphate ⇌ C00279_D-Erythrose 4-phosphate + C00231_D-Xylulose 5-phosphate  (cytoplasmic)
   Genes: XP_085455284.1

27. Sedoheptulose 7-phosphate + D-Glyceraldehyde 3-phosphate <=> D-Erythrose 4-phosphate + beta-D-Fructose 6-phosphate (R01827__cyto), EC 2.2.1.2
   C05382_Sedoheptulose 7-phosphate + C00118_D-Glyceraldehyde 3-phosphate ⇌ C00279_D-Erythrose 4-phosphate + C05345_beta-D-Fructose 6-phosphate  (cytoplasmic)
   Genes: XP_085451799.1

28. Sedoheptulose 1,7-bisphosphate <=> Glycerone phosphate + D-Erythrose 4-phosphate (R01829__cyto), EC 4.1.2.13
   C00447_Sedoheptulose 1,7-bisphosphate ⇌ C00111_Glycerone phosphate + C00279_D-Erythrose 4-phosphate  (cytoplasmic)
   Genes: XP_085451810.1

29. beta-D-Fructose 1,6-bisphosphate <=> Glycerone phosphate + D-Glyceraldehyde 3-phosphate (R01070__cyto), EC 4.1.2.13
   C05378_beta-D-Fructose 1,6-bisphosphate ⇌ C00111_Glycerone phosphate + C00118_D-Glyceraldehyde 3-phosphate  (cytoplasmic)
   Genes: XP_085451810.1

30. D-Glyceraldehyde 3-phosphate <=> Glycerone phosphate (R01015__cyto), EC 2.4.1.205
   C00118_D-Glyceraldehyde 3-phosphate ⇌ C00111_Glycerone phosphate  (cytoplasmic)
   Genes: XP_085454201.1

31. D-Fructose 1,6-bisphosphate <=> Glycerone phosphate + D-Glyceraldehyde 3-phosphate (R01068__cyto), EC 4.1.2.13
   C00354_D-Fructose 1,6-bisphosphate ⇌ C00111_Glycerone phosphate + C00118_D-Glyceraldehyde 3-phosphate  (cytoplasmic)
   Genes: XP_085451810.1

32. ATP + beta-D-Fructose 6-phosphate => ADP + beta-D-Fructose 1,6-bisphosphate (R04779__cyto), EC 2.7.1.11
   C00002_ATP + C05345_beta-D-Fructose 6-phosphate → C05378_beta-D-Fructose 1,6-bisphosphate + C00008_ADP  (cytoplasmic)
   Genes: XP_085450877.1 or XP_085451508.1

33. beta-D-Fructose 1,6-bisphosphate + H2O => beta-D-Fructose 6-phosphate + Orthophosphate (R04780__cyto), EC 3.1.3.11
   C05378_beta-D-Fructose 1,6-bisphosphate + C00001 → C05345_beta-D-Fructose 6-phosphate + C00009_Orthophosphate  (cytoplasmic)
   Genes: XP_085451735.1

34. alpha-D-Glucose 6-phosphate <=> beta-D-Fructose 6-phosphate (R02740__cyto), EC 5.3.1.9
   C00668_alpha-D-Glucose 6-phosphate ⇌ C05345_beta-D-Fructose 6-phosphate  (cytoplasmic)
   Genes: XP_085453621.1

35. ATP + D-Ribose 5-phosphate <=> AMP + 5-Phospho-alpha-D-ribose 1-diphosphate (R01049__cyto), EC 2.7.6.1
   C00002_ATP + C00117_D-Ribose 5-phosphate ⇌ C00020_AMP + C00119_5-Phospho-alpha-D-ribose 1-diphosphate  (cytoplasmic)
   Genes: XP_085450775.1 or XP_085452619.1 or XP_085452853.1 or XP_085454099.1

36. ATP + Acetyl-CoA + H+ + HCO3- => Orthophosphate + ADP + Malonyl-CoA (R00742__cyto), EC 6.4.1.2
   C00024_Acetyl-CoA + C00002_ATP + C00080_H+ + C00288_HCO3- → C00008_ADP + C00009_Orthophosphate + C00083_Malonyl-CoA  (cytoplasmic)
   Genes: XP_085453825.1

37. ATP + Glycerone => ADP + Glycerone phosphate (R01011__cyto), EC 2.7.1.29
   C00184_Glycerone + C00002_ATP → C00008_ADP + C00111_Glycerone phosphate  (cytoplasmic)
   Genes: XP_085452684.1

38. ATP + Acetate + CoA => AMP + Diphosphate + Acetyl-CoA (R00235__cyto), EC 6.2.1.1
   C00002_ATP + C00010_CoA + C00033_Acetate → C00024_Acetyl-CoA + C00020_AMP + C00013_Diphosphate  (cytoplasmic)
   Genes: XP_085455048.1 or XP_085455661.1

39. 2 Acetyl-CoA => CoA + Acetoacetyl-CoA (R00238__cyto), EC 2.3.1.9, 2.3.1.16
   2 C00024_Acetyl-CoA → C00010_CoA + C00332_Acetoacetyl-CoA  (cytoplasmic)
   Genes: XP_085452799.1 or XP_085455399.1

40. 3-Hydroxypropanoate + CoA <=> 3-Hydroxypropionyl-CoA + H2O (R03158__cyto), EC 3.1.2.4
   C01013_3-Hydroxypropanoate + C00010_CoA ⇌ C05668_3-Hydroxypropionyl-CoA + C00001  (cytoplasmic)
   Genes: XP_085453593.1

41. O-Phospho-L-serine + H2O => L-Serine + Orthophosphate (R00582__cyto), EC 3.1.3.3
   C01005_O-Phospho-L-serine + C00001 → C00065_L-Serine + C00009_Orthophosphate  (cytoplasmic)
   Genes: XP_085454775.1

42. 5,10-Methylenetetrahydrofolate + Glycine + H2O <=> Tetrahydrofolate + L-Serine (R00945__cyto), EC 2.1.2.1
   C00037_Glycine + C00143_5,10-Methylenetetrahydrofolate + C00001 ⇌ C00101_Tetrahydrofolate + C00065_L-Serine  (cytoplasmic)
   Genes: XP_085451796.1 or XP_085455458.1

43. L-Serine => Pyruvate + Ammonia (R00220__cyto), EC 4.3.1.19
   C00065_L-Serine → C00014_Ammonia + C00022_Pyruvate  (cytoplasmic)
   Genes: XP_085452883.1 or XP_085454743.1 or XP_085454794.1

44. Formamide + H2O <=> Formate + Ammonia (R00524__cyto), EC 3.5.1.49
   C00488_Formamide + C00001 ⇌ C00014_Ammonia + C00058_Formate  (cytoplasmic)
   Genes: XP_085452105.1

45. Formate + NAD+ => H+ + CO2 + NADH (R00519__cyto), EC 1.17.1.9
   C00058_Formate + C00003_NAD+ → C00004_NADH + C00080_H+ + C00011  (cytoplasmic)
   Genes: XP_085454396.1

46. Glycine + Tetrahydrofolate + NAD+ => 5,10-Methylenetetrahydrofolate + Ammonia + CO2 + NADH + H+ (R01221__cyto), EC 2.1.2.10
   C00101_Tetrahydrofolate + C00037_Glycine + C00003_NAD+ → C00014_Ammonia + C00143_5,10-Methylenetetrahydrofolate + C00004_NADH + C00080_H+ + C00011  (cytoplasmic)
   Genes: XP_085452398.1 or XP_085453305.1 or XP_085453784.1 or XP_085455278.1

47. D-Glucono-1,5-lactone 6-phosphate + H2O => 6-Phospho-D-gluconate (R02035__cyto), EC 3.1.1.31
   C01236_D-Glucono-1,5-lactone 6-phosphate + C00001 → C00345_6-Phospho-D-gluconate  (cytoplasmic)
   Genes: XP_085451706.1 or XP_085455476.1

48. 6-Phospho-D-gluconate + NADP+ => D-Ribulose 5-phosphate + CO2 + NADPH + H+ (R01528__cyto), EC 1.1.1.44, 1.1.1.351
   C00006_NADP+ + C00345_6-Phospho-D-gluconate → C00005_NADPH + C00080_H+ + C00199_D-Ribulose 5-phosphate + C00011  (cytoplasmic)
   Genes: XP_085450452.1

49. (S)-Malate <=> Fumarate + H2O (R01082__cyto), EC 4.2.1.2
   C00149_(S)-Malate ⇌ C00122_Fumarate + C00001  (cytoplasmic)
   Genes: XP_085452530.1

50. Sedoheptulose 1,7-bisphosphate + H2O => Sedoheptulose 7-phosphate + Orthophosphate (R01845__cyto), EC 3.1.3.11
   C00447_Sedoheptulose 1,7-bisphosphate + C00001 → C05382_Sedoheptulose 7-phosphate + C00009_Orthophosphate  (cytoplasmic)
   Genes: XP_085450454.1 or XP_085450809.1 or XP_085451735.1 or XP_085452195.1 or XP_085454014.1 or XP_085455657.1 or XP_085455684.1 or XP_085455705.1

51. H2O + Acetyl-CoA + Oxaloacetate => CoA + Citrate (R00351__cyto), EC 2.3.3.3, 2.3.3.1
   C00024_Acetyl-CoA + C00036_Oxaloacetate + C00001 → C00158_Citrate + C00010_CoA  (cytoplasmic)
   Genes: XP_085454362.1

52. 2-Oxoglutarate + CoA + NAD+ => Succinyl-CoA + CO2 + NADH + H+ (R08549__cyto), EC 2.3.1.61
   C00026_2-Oxoglutarate + C00010_CoA + C00003_NAD+ → C00091_Succinyl-CoA + C00004_NADH + C00080_H+ + C00011  (cytoplasmic)
   Genes: XP_085450465.1 or XP_085453292.1 or XP_085453784.1

53. ATP + alpha-D-Glucose => ADP + alpha-D-Glucose 6-phosphate (R01786__cyto), EC 2.7.1.2, 2.7.1.1
   C00267_alpha-D-Glucose + C00002_ATP → C00008_ADP + C00668_alpha-D-Glucose 6-phosphate  (cytoplasmic)
   Genes: XP_085450664.1 or XP_085451797.1 or XP_085455502.1

54. L-Serine => Pyruvate + Ammonia (R00220__pero), EC 4.3.1.17
   C00065_L-Serine → C00014_Ammonia + C00022_Pyruvate  (peroxisome)
   Genes: XP_085452883.1 or XP_085454743.1 or XP_085454794.1

55. O-Acetyl-L-serine + Hydrogen sulfide => L-Cysteine + Acetate (R00897__cyto), EC 2.5.1.65, 2.5.1.47
   C00283_Hydrogen sulfide + C00979_O-Acetyl-L-serine → C00097_L-Cysteine + C00033_Acetate  (cytoplasmic)
   Genes: XP_085451991.1 or XP_085455189.1

56. NAD+ + (S)-Malate <=> NADH + Oxaloacetate + H+ (R00342__mito), EC 1.1.1.37
   C00149_(S)-Malate + C00003_NAD+ ⇌ C00080_H+ + C00036_Oxaloacetate + C00004_NADH  (mitochondria)
   Genes: XP_085453577.1

57. 5-Methyltetrahydrofolate + NAD+ <=> 5,10-Methylenetetrahydrofolate + NADH + H+ (R07168__mito), EC 1.5.1.20
   C00440_5-Methyltetrahydrofolate + C00003_NAD+ ⇌ C00080_H+ + C00143_5,10-Methylenetetrahydrofolate + C00004_NADH  (mitochondria)
   Genes: XP_085453236.1 or XP_085455411.1

58. ATP + Pyruvate + H+ + HCO3- <=> Orthophosphate + ADP + Oxaloacetate (R00344__mito), EC 6.4.1.1
   C00002_ATP + C00080_H+ + C00288_HCO3- + C00022_Pyruvate ⇌ C00008_ADP + C00009_Orthophosphate + C00036_Oxaloacetate  (mitochondria)
   Genes: XP_085451772.1

59. ATP + Succinate + CoA <=> ADP + Orthophosphate + Succinyl-CoA (R00405__mito), EC 6.2.1.5
   C00002_ATP + C00010_CoA + C00042_Succinate ⇌ C00008_ADP + C00091_Succinyl-CoA + C00009_Orthophosphate  (mitochondria)
   Genes: XP_085453468.1

60. H2O + Acetyl-CoA + Oxaloacetate => CoA + Citrate (R00351__mito), EC 2.3.3.16, 2.3.3.3, 2.3.3.1
   C00001 + C00036_Oxaloacetate + C00024_Acetyl-CoA → C00158_Citrate + C00010_CoA  (mitochondria)
   Genes: XP_085454362.1

61. Pyruvate + CoA + NAD+ => Acetyl-CoA + CO2 + NADH + H+ (R00209__mito), EC 1.2.4.1, 2.3.1.12, 1.8.1.4
   C00003_NAD+ + C00010_CoA + C00022_Pyruvate → C00011 + C00080_H+ + C00004_NADH + C00024_Acetyl-CoA  (mitochondria)
   Genes: XP_085451319.1 or XP_085451778.1 or XP_085453784.1 or XP_085455452.1

62. Isocitrate + NADP+ <=> 2-Oxoglutarate + CO2 + NADPH + H+ (R00267__mito), EC 1.1.1.42
   C00311_Isocitrate + C00006_NADP+ ⇌ C00005_NADPH + C00011 + C00080_H+ + C00026_2-Oxoglutarate  (mitochondria)
   Genes: XP_085453788.1 or XP_085454865.1

63. 5,10-Methylenetetrahydrofolate + NADP+ <=> 5,10-Methenyltetrahydrofolate + NADPH (R01220__mito), EC 1.5.1.5
   C00006_NADP+ + C00143_5,10-Methylenetetrahydrofolate ⇌ C00005_NADPH + C00445_5,10-Methenyltetrahydrofolate  (mitochondria)
   Genes: XP_085451695.1 or XP_085454386.1

64. 5,10-Methenyltetrahydrofolate + H2O <=> 10-Formyltetrahydrofolate + H+ (R01655__mito), EC 3.5.4.9
   C00001 + C00445_5,10-Methenyltetrahydrofolate ⇌ C00080_H+ + C00234_10-Formyltetrahydrofolate  (mitochondria)
   Genes: XP_085451695.1 or XP_085454386.1

65. ATP + Acetyl-CoA + H+ + HCO3- => Orthophosphate + ADP + Malonyl-CoA (R00742__mito), EC 6.4.1.2
   C00002_ATP + C00080_H+ + C00288_HCO3- + C00024_Acetyl-CoA → C00008_ADP + C00083_Malonyl-CoA + C00009_Orthophosphate  (mitochondria)
   Genes: XP_085453825.1

66. L-Alanine + 2-Oxoglutarate <=> Pyruvate + L-Glutamate (R00258__mito), EC 2.6.1.2
   C00041_L-Alanine + C00026_2-Oxoglutarate ⇌ C00025_L-Glutamate + C00022_Pyruvate  (mitochondria)
   Genes: XP_085454040.1

67. L-Aspartate + 2-Oxoglutarate <=> Oxaloacetate + L-Glutamate (R00355__mito), EC 2.6.1.1
   C00049_L-Aspartate + C00026_2-Oxoglutarate ⇌ C00025_L-Glutamate + C00036_Oxaloacetate  (mitochondria)

68. 2-Oxoglutarate + CoA + NAD+ => Succinyl-CoA + CO2 + NADH + H+ (R08549__mito), EC 1.2.4.2, 1.8.1.4
   C00003_NAD+ + C00010_CoA + C00026_2-Oxoglutarate → C00011 + C00091_Succinyl-CoA + C00080_H+ + C00004_NADH  (mitochondria)
   Genes: XP_085450465.1 or XP_085453292.1 or XP_085453784.1

69. Citrate => Isocitrate (R01324__mito), EC 4.2.1.3
   C00158_Citrate → C00311_Isocitrate  (mitochondria)
   Genes: XP_085452695.1 or XP_085454029.1 or XP_085454552.1

70. Isocitrate + NAD+ => 2-Oxoglutarate + CO2 + NADH + H+ (R00709__mito), EC 1.1.1.41
   C00003_NAD+ + C00311_Isocitrate → C00011 + C00080_H+ + C00026_2-Oxoglutarate + C00004_NADH  (mitochondria)
   Genes: XP_085450798.1 or XP_085454476.1

71. 5,10-Methylenetetrahydrofolate + Glycine + H2O <=> Tetrahydrofolate + L-Serine (R00945__mito), EC 2.1.2.1
   C00037_Glycine + C00001 + C00143_5,10-Methylenetetrahydrofolate ⇌ C00065_L-Serine + C00101_Tetrahydrofolate  (mitochondria)
   Genes: XP_085451796.1 or XP_085455458.1

72. L-Serine => Pyruvate + Ammonia (R00220__mito), EC 4.3.1.19
   C00065_L-Serine → C00022_Pyruvate + C00014_Ammonia  (mitochondria)
   Genes: XP_085452883.1 or XP_085454743.1 or XP_085454794.1

73. Glycine + Tetrahydrofolate + NAD+ => 5,10-Methylenetetrahydrofolate + Ammonia + CO2 + NADH + H+ (R01221__mito), EC 1.4.4.2, 2.1.2.10, 1.8.1.4
   C00037_Glycine + C00003_NAD+ + C00101_Tetrahydrofolate → C00011 + C00080_H+ + C00143_5,10-Methylenetetrahydrofolate + C00014_Ammonia + C00004_NADH  (mitochondria)
   Genes: XP_085452398.1 or XP_085453305.1 or XP_085453784.1 or XP_085455278.1

74. FADH2 + Crotonoyl-CoA => Butanoyl-CoA + FAD (R01175__cyto), EC 1.3.8.1, 1.3.8.7, 1.3.3.6
   C00877_Crotonoyl-CoA + C01352_FADH2 → C00136_Butanoyl-CoA + C00016_FAD  (cytoplasmic)
   Genes: XP_085454067.1 or XP_085454068.1 or XP_085455297.1

75. 2-Phospho-D-glycerate <=> 3-Phospho-D-glycerate (R01518__cyto), EC 5.4.2.12, 5.4.2.11
   C00631_2-Phospho-D-glycerate ⇌ C00197_3-Phospho-D-glycerate  (cytoplasmic)
   Genes: XP_085450940.1 or XP_085455054.1

76. ATP + Glycerone => ADP + Glycerone phosphate (R01011__mito), EC 2.7.1.29
   C00184_Glycerone + C00002_ATP → C00008_ADP + C00111_Glycerone phosphate  (mitochondria)
   Genes: XP_085452684.1

77. (S)-Malate + NAD+ => Pyruvate + CO2 + NADH + H+ (R00214__cyto), EC 1.1.1.39
   C00003_NAD+ + C00149_(S)-Malate → C00004_NADH + C00022_Pyruvate + C00080_H+ + C00011  (cytoplasmic)
   Genes: XP_085452056.1

78. (S)-Malate + NAD+ => Pyruvate + CO2 + NADH + H+ (R00214__mito), EC 1.1.1.38
   C00149_(S)-Malate + C00003_NAD+ → C00011 + C00080_H+ + C00022_Pyruvate + C00004_NADH  (mitochondria)
   Genes: XP_085452056.1

79. Isocitrate => Succinate + Glyoxylate (R00479__pero), EC 4.1.3.1
   C00311_Isocitrate → C00042_Succinate + C00048_Glyoxylate  (peroxisome)
   Genes: XP_085455057.1

80. H2O + Acetyl-CoA + Glyoxylate => CoA + (S)-Malate (R00472__pero), EC 2.3.3.9
   C00048_Glyoxylate + C00001 + C00024_Acetyl-CoA → C00149_(S)-Malate + C00010_CoA  (peroxisome)
   Genes: XP_085454620.1

81. NAD+ + (S)-Malate <=> NADH + Oxaloacetate + H+ (R00342__pero), EC 1.1.1.37
   C00003_NAD+ + C00149_(S)-Malate ⇌ C00036_Oxaloacetate + C00004_NADH + C00080_H+  (peroxisome)
   Genes: XP_085453577.1

82. H2O + Acetyl-CoA + Oxaloacetate => CoA + Citrate (R00351__pero), EC 2.3.3.3, 2.3.3.1
   C00036_Oxaloacetate + C00001 + C00024_Acetyl-CoA → C00010_CoA + C00158_Citrate  (peroxisome)
   Genes: XP_085454362.1

83. Isocitrate + NAD+ => 2-Oxoglutarate + CO2 + NADH + H+ (R00709__cyto), EC 1.1.1.286, 1.1.1.41
   C00003_NAD+ + C00311_Isocitrate → C00026_2-Oxoglutarate + C00004_NADH + C00080_H+ + C00011  (cytoplasmic)
   Genes: XP_085450798.1 or XP_085454476.1

84. 2 Hydrogen peroxide => 2 H2O + Oxygen (R00009__pero), EC 1.11.1.6, 1.11.1.21
   2 C00027_Hydrogen peroxide → C00007_Oxygen + 2 C00001  (peroxisome)
   Genes: XP_085450402.1

85. NADP+ + beta-D-Glucose 6-phosphate => NADPH + H+ + D-Glucono-1,5-lactone 6-phosphate (R02736__cyto), EC 1.1.1.363
   C01172_beta-D-Glucose 6-phosphate + C00006_NADP+ → C00005_NADPH + C01236_D-Glucono-1,5-lactone 6-phosphate + C00080_H+  (cytoplasmic)
   Genes: XP_085451135.1

86. Propanoyl-CoA + Oxygen <=> Propenoyl-CoA + Hydrogen peroxide (R12356__cyto), EC 1.3.3.6
   C00007_Oxygen + C00100_Propanoyl-CoA ⇌ C00027_Hydrogen peroxide + C00894_Propenoyl-CoA  (cytoplasmic)
   Genes: XP_085454067.1 or XP_085454068.1 or XP_085455297.1

87. 2 Hydrogen peroxide => 2 H2O + Oxygen (R00009__cyto), EC 1.11.1.21, 1.11.1.6
   2 C00027_Hydrogen peroxide → C00007_Oxygen + 2 C00001  (cytoplasmic)
   Genes: XP_085450402.1